Pathway: Integrated stress response (ISR) signaling pathway - Arthrobacter sp. 'calajunan' LS16
KEGG pathway arl04156
Organism: Arthrobacter sp. 'calajunan' LS16 (Prokaryotes > Bacteria > Actinomycetota > Arthrobacter)
Projected from a reference pathway through KEGG orthologs, so not all of it need apply to this organism.
Only part of this genome's gene assignments is listed here.
Class: Cellular Processes > Cell growth and death

Genes
* dnaK (AFL94_13010): molecular chaperone DnaK [K04043]
* groEL (AFL94_02620): molecular chaperone GroEL [K04077; EC 5.6.1.7]
* groEL (AFL94_11825): molecular chaperone GroEL [K04077; EC 5.6.1.7]
